Published model iBsu1103: TCA cycle IV (2-oxoglutarate decarboxylase)
Organism: an organism that the file does not name
1 reaction and 1 gene.
The model file names no subsystems; reactions are grouped by the subsystem or pathway that their identifiers have in BiGG, VMH, KEGG or MetaCyc, so a group may be only a fragment of its pathway.

- 2-Oxoglutarate + H+ => CO2 + 4-Oxobutanoate in the cytosol. 2-Oxoglutarate carboxy-lyase (EC 4.1.1.71), encoded by peg.3085 [peg_DOT_3085].